Transport in Homo sapiens (part 58 of 114)
Subsystem of ecModel (SysBioChalmers/EnzymeConstrained_humanModels), a genome-scale metabolic model of Homo sapiens. It holds 21726 reactions and 2353 genes.
The model file names no subsystems; reactions are grouped by the subsystem or pathway that their identifiers have in BiGG, VMH, KEGG or MetaCyc, so a group may be only a fragment of its pathway.

reaction | equation | compartment | EC | gene rule | PMID
HMR_4257No2: (No2) | pmet_HMR_4257 [cytosol] + 5.15358e-06 prot_Q96T66 [extracellular] -> deamido-NAD [cytosol] + PPi [cytosol] | several | - | NMNAT3 | -
HMR_4257No3: (No3) | pmet_HMR_4257 [cytosol] + 5.15358e-06 prot_Q9HAN9 [extracellular] -> deamido-NAD [cytosol] + PPi [cytosol] | several | - | NMNAT1 | -
HMR_4264No1: (No1) | 9.61169e-07 prot_P15309 [extracellular] + pmet_HMR_4264 [cytosol] -> nicotinamide ribonucleoside [cytosol] + Pi [cytosol] | several | - | ACP3 | -
HMR_4264No2: (No2) | 9.61169e-07 prot_P49902 [extracellular] + pmet_HMR_4264 [cytosol] -> nicotinamide ribonucleoside [cytosol] + Pi [cytosol] | several | - | NT5C2 | -
HMR_4264No3: (No3) | 9.61169e-07 prot_Q9BXI3 [extracellular] + pmet_HMR_4264 [cytosol] -> nicotinamide ribonucleoside [cytosol] + Pi [cytosol] | several | - | NT5C1A | -
HMR_4264No4: (No4) | 9.61169e-07 prot_Q9H0P0 [extracellular] + pmet_HMR_4264 [cytosol] -> nicotinamide ribonucleoside [cytosol] + Pi [cytosol] | several | - | NT5C3A | -
HMR_4264No5: (No5) | 2.86074e-07 prot_Q8TCD5 [extracellular] + pmet_HMR_4264 [cytosol] -> nicotinamide ribonucleoside [cytosol] + Pi [cytosol] | several | - | NT5C | -
HMR_4264No6: (No6) | 9.61169e-07 prot_P21589 [extracellular] + pmet_HMR_4264 [cytosol] -> nicotinamide ribonucleoside [cytosol] + Pi [cytosol] | several | - | NT5E | -
HMR_4264No7: (No7) | 9.61169e-07 prot_Q969T7 [extracellular] + pmet_HMR_4264 [cytosol] -> nicotinamide ribonucleoside [cytosol] + Pi [cytosol] | several | - | NT5C3B | -
HMR_4264No8: (No8) | 9.61169e-07 prot_Q96P26 [extracellular] + pmet_HMR_4264 [cytosol] -> nicotinamide ribonucleoside [cytosol] + Pi [cytosol] | several | - | NT5C1B | -
HMR_4264No9: (No9) | 2.86074e-07 prot_Q9NPB1 [extracellular] + pmet_HMR_4264 [cytosol] -> nicotinamide ribonucleoside [cytosol] + Pi [cytosol] | several | - | NT5M | -
HMR_4265No1: (No1) | pmet_HMR_4265 [cytosol] + 0.000163399 prot_Q9NPI5 [extracellular] -> ADP [cytosol] + H+ [cytosol] + nicotinamide D-ribonucleotide [cytosol] | several | - | NMRK2 | -
HMR_4265No2: (No2) | pmet_HMR_4265 [cytosol] + 0.000163399 prot_Q9NWW6 [extracellular] -> ADP [cytosol] + H+ [cytosol] + nicotinamide D-ribonucleotide [cytosol] | several | - | NMRK1 | -
HMR_4269No1: (No1) | pmet_HMR_4269 [cytosol] + 0.000103648 prot_O95544 [extracellular] -> ADP [cytosol] + NADP+ [cytosol] | several | - | NADK | -
HMR_4269No2: (No2) | pmet_HMR_4269 [cytosol] + 0.000103648 prot_Q4G0N4 [extracellular] -> ADP [cytosol] + NADP+ [cytosol] | several | - | NADK2 | -
HMR_4270No1: (No1) | 9.61169e-07 prot_P15309 [extracellular] + pmet_HMR_4270 [cytosol] -> NAD+ [cytosol] + Pi [cytosol] | several | - | ACP3 | -
HMR_4270No2: (No2) | pmet_HMR_4270 [cytosol] + 1.15741e-06 prot_P13686 [extracellular] -> NAD+ [cytosol] + Pi [cytosol] | several | - | ACP5 | -
HMR_4270No3: (No3) | pmet_HMR_4270 [cytosol] + 1.15741e-06 prot_Q9BZG2 [extracellular] -> NAD+ [cytosol] + Pi [cytosol] | several | - | ACP4 | -
HMR_4270No4: (No4) | 1.07666e-06 prot_P24666 [extracellular] + pmet_HMR_4270 [cytosol] -> NAD+ [cytosol] + Pi [cytosol] | several | - | ACP1 | -
HMR_4270No5: (No5) | pmet_HMR_4270 [cytosol] + 6.03865e-06 prot_Q8TE99 [extracellular] -> NAD+ [cytosol] + Pi [cytosol] | several | - | PXYLP1 | -
HMR_4270No6: (No6) | pmet_HMR_4270 [cytosol] + 1.15741e-06 prot_Q9NPH0 [extracellular] -> NAD+ [cytosol] + Pi [cytosol] | several | - | ACP6 | -
HMR_4270No7: (No7) | pmet_HMR_4270 [cytosol] + 1.15741e-06 prot_Q6ZNF0 [extracellular] -> NAD+ [cytosol] + Pi [cytosol] | several | - | ACP7 | -
HMR_7143No1: (No1) | 4.79754e-06 prot_P28907 [extracellular] + pmet_HMR_7143 [cytosol] -> ADP-ribose [cytosol] + H+ [cytosol] + nicotinamide [cytosol] | several | - | CD38 | -
HMR_7143No2: (No2) | 4.79754e-06 prot_Q10588 [extracellular] + pmet_HMR_7143 [cytosol] -> ADP-ribose [cytosol] + H+ [cytosol] + nicotinamide [cytosol] | several | - | BST1 | -
HMR_7623No1: (No1) | 1.66135e-07 prot_Q8N6T7 [extracellular] + pmet_HMR_7623 [cytosol] -> omega-N-(ADP-D-ribosyl)-L-arginine [cytosol] + H+ [cytosol] + nicotinamide [cytosol] | several | - | SIRT6 | -
HMR_7623No2: (No2) | pmet_HMR_7623 [cytosol] + 2.62055e-05 prot_Q93070 [extracellular] -> omega-N-(ADP-D-ribosyl)-L-arginine [cytosol] + H+ [cytosol] + nicotinamide [cytosol] | several | - | ART4 | -
HMR_7623No3: (No3) | pmet_HMR_7623 [cytosol] + 2.62055e-05 prot_P52961 [extracellular] -> omega-N-(ADP-D-ribosyl)-L-arginine [cytosol] + H+ [cytosol] + nicotinamide [cytosol] | several | - | ART1 | -
HMR_7623No4: (No4) | pmet_HMR_7623 [cytosol] + 2.62055e-05 prot_Q13508 [extracellular] -> omega-N-(ADP-D-ribosyl)-L-arginine [cytosol] + H+ [cytosol] + nicotinamide [cytosol] | several | - | ART3 | -
HMR_7623No5: (No5) | pmet_HMR_7623 [cytosol] + 2.62055e-05 prot_Q96L15 [extracellular] -> omega-N-(ADP-D-ribosyl)-L-arginine [cytosol] + H+ [cytosol] + nicotinamide [cytosol] | several | - | ART5 | -
HMR_7625No1: (No1) | 1.66135e-07 prot_Q8N6T7 [extracellular] + pmet_HMR_7625 [cytosol] -> N(omega)-(ADP-D-ribosyl)-L-arginine [cytosol] + nicotinamide [cytosol] | several | - | SIRT6 | -
HMR_7625No2: (No2) | 2.62055e-05 prot_Q93070 [extracellular] + pmet_HMR_7625 [cytosol] -> N(omega)-(ADP-D-ribosyl)-L-arginine [cytosol] + nicotinamide [cytosol] | several | - | ART4 | -
HMR_7625No3: (No3) | 2.62055e-05 prot_P52961 [extracellular] + pmet_HMR_7625 [cytosol] -> N(omega)-(ADP-D-ribosyl)-L-arginine [cytosol] + nicotinamide [cytosol] | several | - | ART1 | -
HMR_7625No4: (No4) | 2.62055e-05 prot_Q13508 [extracellular] + pmet_HMR_7625 [cytosol] -> N(omega)-(ADP-D-ribosyl)-L-arginine [cytosol] + nicotinamide [cytosol] | several | - | ART3 | -
HMR_7625No5: (No5) | 2.62055e-05 prot_Q96L15 [extracellular] + pmet_HMR_7625 [cytosol] -> N(omega)-(ADP-D-ribosyl)-L-arginine [cytosol] + nicotinamide [cytosol] | several | - | ART5 | -
HMR_7627No1: (No1) | 0.000167968 prot_P28907 [extracellular] + pmet_HMR_7627 [cytosol] -> ADP-ribose-2-phosphate [cytosol] + H+ [cytosol] + nicotinamide [cytosol] | several | - | CD38 | -
HMR_7627No2: (No2) | 0.000167968 prot_Q10588 [extracellular] + pmet_HMR_7627 [cytosol] -> ADP-ribose-2-phosphate [cytosol] + H+ [cytosol] + nicotinamide [cytosol] | several | - | BST1 | -
HMR_4714No1: (No1) | pmet_HMR_4714 [cytosol] + 0.000131027 prot_Q9H999 [extracellular] -> ADP [cytosol] + phosphopantetheine [cytosol] | several | - | PANK3 | -
HMR_4714No2: (No2) | pmet_HMR_4714 [cytosol] + 0.000131027 prot_Q9BZ23 [extracellular] -> ADP [cytosol] + phosphopantetheine [cytosol] | several | - | PANK2 | -
HMR_4714No3: (No3) | pmet_HMR_4714 [cytosol] + 0.000131027 prot_Q8TE04 [extracellular] -> ADP [cytosol] + phosphopantetheine [cytosol] | several | - | PANK1 | -
HMR_4714No4: (No4) | pmet_HMR_4714 [cytosol] + 0.000131027 prot_Q9NVE7 [extracellular] -> ADP [cytosol] + phosphopantetheine [cytosol] | several | - | PANK4 | -
HMR_4715No1: (No1) | 0.000131027 prot_Q9H999 [extracellular] + pmet_HMR_4715 [mitochondria] -> ADP [mitochondria] + phosphopantetheine [mitochondria] | several | - | PANK3 | -
HMR_4715No2: (No2) | 0.000131027 prot_Q9BZ23 [extracellular] + pmet_HMR_4715 [mitochondria] -> ADP [mitochondria] + phosphopantetheine [mitochondria] | several | - | PANK2 | -
HMR_4715No3: (No3) | 0.000131027 prot_Q8TE04 [extracellular] + pmet_HMR_4715 [mitochondria] -> ADP [mitochondria] + phosphopantetheine [mitochondria] | several | - | PANK1 | -
HMR_4715No4: (No4) | 0.000131027 prot_Q9NVE7 [extracellular] + pmet_HMR_4715 [mitochondria] -> ADP [mitochondria] + phosphopantetheine [mitochondria] | several | - | PANK4 | -
HMR_4716No1: (No1) | 2.10438e-05 prot_Q92947 [extracellular] + pmet_HMR_4716 [cytosol] -> CO2 [cytosol] + pantetheine [cytosol] | several | - | GCDH | -
HMR_4716No2: (No2) | pmet_HMR_4716 [cytosol] + 2.10438e-05 prot_Q6PIF2 [extracellular] -> CO2 [cytosol] + pantetheine [cytosol] | several | - | SYCE2 | -
HMR_4717No1: (No1) | pmet_HMR_4717 [cytosol] + 1.65344e-05 prot_O95497 [extracellular] -> cysteamine [cytosol] + pantothenate [cytosol] | several | - | VNN1 | -
HMR_4717No2: (No2) | pmet_HMR_4717 [cytosol] + 1.65344e-05 prot_O95498 [extracellular] -> cysteamine [cytosol] + pantothenate [cytosol] | several | - | VNN2 | -
HMR_4718No1: (No1) | 0.000131027 prot_Q9H999 [extracellular] + pmet_HMR_4718 [cytosol] -> ADP [cytosol] + D-4-phosphopantothenate [cytosol] | several | - | PANK3 | -
HMR_4718No2: (No2) | 0.000131027 prot_Q9BZ23 [extracellular] + pmet_HMR_4718 [cytosol] -> ADP [cytosol] + D-4-phosphopantothenate [cytosol] | several | - | PANK2 | -
HMR_4718No3: (No3) | 0.000131027 prot_Q8TE04 [extracellular] + pmet_HMR_4718 [cytosol] -> ADP [cytosol] + D-4-phosphopantothenate [cytosol] | several | - | PANK1 | -
HMR_4718No4: (No4) | 0.000131027 prot_Q9NVE7 [extracellular] + pmet_HMR_4718 [cytosol] -> ADP [cytosol] + D-4-phosphopantothenate [cytosol] | several | - | PANK4 | -
HMR_4730No1: (No1) | 1.09273 prot_Q9H999 [extracellular] + pmet_HMR_4730 [cytosol] -> ATP [cytosol] + N-pantothenoylcysteine [cytosol] | several | - | PANK3 | -
HMR_4730No2: (No2) | 1.09273 prot_Q9BZ23 [extracellular] + pmet_HMR_4730 [cytosol] -> ATP [cytosol] + N-pantothenoylcysteine [cytosol] | several | - | PANK2 | -
HMR_4730No3: (No3) | 1.09273 prot_Q8TE04 [extracellular] + pmet_HMR_4730 [cytosol] -> ATP [cytosol] + N-pantothenoylcysteine [cytosol] | several | - | PANK1 | -
HMR_4730No4: (No4) | 1.09273 prot_Q9NVE7 [extracellular] + pmet_HMR_4730 [cytosol] -> ATP [cytosol] + N-pantothenoylcysteine [cytosol] | several | - | PANK4 | -
HMR_4731No1: (No1) | 1.09273 prot_Q9H999 [extracellular] + pmet_HMR_4731 [mitochondria] -> ATP [mitochondria] + N-pantothenoylcysteine [mitochondria] | several | - | PANK3 | -
HMR_4731No2: (No2) | 1.09273 prot_Q9BZ23 [extracellular] + pmet_HMR_4731 [mitochondria] -> ATP [mitochondria] + N-pantothenoylcysteine [mitochondria] | several | - | PANK2 | -
HMR_4731No3: (No3) | 1.09273 prot_Q8TE04 [extracellular] + pmet_HMR_4731 [mitochondria] -> ATP [mitochondria] + N-pantothenoylcysteine [mitochondria] | several | - | PANK1 | -
HMR_4731No4: (No4) | 1.09273 prot_Q9NVE7 [extracellular] + pmet_HMR_4731 [mitochondria] -> ATP [mitochondria] + N-pantothenoylcysteine [mitochondria] | several | - | PANK4 | -
HMR_4732No1: (No1) | 4.2735e-07 prot_O14638 [extracellular] + pmet_HMR_4732 [cytosol] -> AMP [cytosol] + phosphopantetheine [cytosol] | several | - | ENPP3 | -
HMR_4732No2: (No2) | 4.2735e-07 prot_P22413 [extracellular] + pmet_HMR_4732 [cytosol] -> AMP [cytosol] + phosphopantetheine [cytosol] | several | - | ENPP1 | -
HMR_0663No1: (No1) | pmet_HMR_0663 [cytosol] + 3.20513e-07 prot_Q15147 [extracellular] -> 1,2-diacylglycerol-LD-PI pool [cytosol] + inositol-1-phosphate [cytosol] | several | - | PLCB4 | -
HMR_0663No2: (No2) | pmet_HMR_0663 [cytosol] + 3.20513e-07 prot_Q4KWH8 [extracellular] -> 1,2-diacylglycerol-LD-PI pool [cytosol] + inositol-1-phosphate [cytosol] | several | - | PLCH1 | -
HMR_0663No3: (No3) | pmet_HMR_0663 [cytosol] + 3.20513e-07 prot_Q9BRC7 [extracellular] -> 1,2-diacylglycerol-LD-PI pool [cytosol] + inositol-1-phosphate [cytosol] | several | - | PLCD4 | -
HMR_0663No4: (No4) | pmet_HMR_0663 [cytosol] + 3.20513e-07 prot_Q15111 [extracellular] -> 1,2-diacylglycerol-LD-PI pool [cytosol] + inositol-1-phosphate [cytosol] | several | - | PLCL1 | -
HMR_0663No5: (No5) | pmet_HMR_0663 [cytosol] + 3.20513e-07 prot_P19174 [extracellular] -> 1,2-diacylglycerol-LD-PI pool [cytosol] + inositol-1-phosphate [cytosol] | several | - | PLCG1 | -
HMR_0663No6: (No6) | pmet_HMR_0663 [cytosol] + 3.20513e-07 prot_Q00722 [extracellular] -> 1,2-diacylglycerol-LD-PI pool [cytosol] + inositol-1-phosphate [cytosol] | several | - | PLCB2 | -
HMR_0663No7: (No7) | pmet_HMR_0663 [cytosol] + 3.20513e-07 prot_Q9P212 [extracellular] -> 1,2-diacylglycerol-LD-PI pool [cytosol] + inositol-1-phosphate [cytosol] | several | - | PLCE1 | -
HMR_0663No8: (No8) | pmet_HMR_0663 [cytosol] + 3.20513e-07 prot_Q86YW0 [extracellular] -> 1,2-diacylglycerol-LD-PI pool [cytosol] + inositol-1-phosphate [cytosol] | several | - | PLCZ1 | -
HMR_0663No9: (No9) | pmet_HMR_0663 [cytosol] + 3.20513e-07 prot_O75038 [extracellular] -> 1,2-diacylglycerol-LD-PI pool [cytosol] + inositol-1-phosphate [cytosol] | several | - | PLCH2 | -
HMR_0663No10: (No10) | pmet_HMR_0663 [cytosol] + 3.20513e-07 prot_Q01970 [extracellular] -> 1,2-diacylglycerol-LD-PI pool [cytosol] + inositol-1-phosphate [cytosol] | several | - | PLCB3 | -
HMR_0663No11: (No11) | pmet_HMR_0663 [cytosol] + 3.20513e-07 prot_Q9UPR0 [extracellular] -> 1,2-diacylglycerol-LD-PI pool [cytosol] + inositol-1-phosphate [cytosol] | several | - | PLCL2 | -
HMR_0663No12: (No12) | pmet_HMR_0663 [cytosol] + 3.20513e-07 prot_Q8N3E9 [extracellular] -> 1,2-diacylglycerol-LD-PI pool [cytosol] + inositol-1-phosphate [cytosol] | several | - | PLCD3 | -
HMR_0663No13: (No13) | pmet_HMR_0663 [cytosol] + 3.20513e-07 prot_Q9NQ66 [extracellular] -> 1,2-diacylglycerol-LD-PI pool [cytosol] + inositol-1-phosphate [cytosol] | several | - | ENSG00000182621 | -
HMR_0663No14: (No14) | pmet_HMR_0663 [cytosol] + 3.20513e-07 prot_P51178 [extracellular] -> 1,2-diacylglycerol-LD-PI pool [cytosol] + inositol-1-phosphate [cytosol] | several | - | PLCD1 | -
HMR_0663No15: (No15) | pmet_HMR_0663 [cytosol] + 3.20513e-07 prot_P16885 [extracellular] -> 1,2-diacylglycerol-LD-PI pool [cytosol] + inositol-1-phosphate [cytosol] | several | - | ENSG00000197943 | -
HMR_0663No16: (No16) | pmet_HMR_0663 [cytosol] + 3.20513e-07 prot_Q0VAA5 [extracellular] -> 1,2-diacylglycerol-LD-PI pool [cytosol] + inositol-1-phosphate [cytosol] | several | - | PLCXD2 | -
HMR_6540No1: (No1) | 1.71204e-05 prot_Q9NX62 [extracellular] + pmet_HMR_6540 [cytosol] -> inositol [cytosol] + Pi [cytosol] | several | - | BPNT2 | -
HMR_6540No2: (No2) | pmet_HMR_6540 [cytosol] + 1.71204e-05 prot_P29218 [extracellular] -> inositol [cytosol] + Pi [cytosol] | several | - | IMPA1 | -
HMR_6540No3: (No3) | pmet_HMR_6540 [cytosol] + 1.71204e-05 prot_O14732 [extracellular] -> inositol [cytosol] + Pi [cytosol] | several | - | IMPA2 | -
HMR_6543No1: (No1) | pmet_HMR_6543 [cytosol] + 2.86074e-07 prot_Q9C0I1 [extracellular] -> PI pool [cytosol] + Pi [cytosol] | several | - | MTMR12 | -
HMR_6543No2: (No2) | pmet_HMR_6543 [cytosol] + 2.86074e-07 prot_Q13496 [extracellular] -> PI pool [cytosol] + Pi [cytosol] | several | - | MTM1 | -
HMR_6545No1: (No1) | pmet_HMR_6545 [cytosol] + 2.86074e-07 prot_Q9Y216 [extracellular] -> 1-phosphatidyl-1D-myo-inositol-3-phosphate [cytosol] + Pi [cytosol] | several | - | MTMR7 | -
HMR_6545No2: (No2) | pmet_HMR_6545 [cytosol] + 1.54321e-05 prot_Q9NRX4 [extracellular] -> 1-phosphatidyl-1D-myo-inositol-3-phosphate [cytosol] + Pi [cytosol] | several | - | PHPT1 | -
HMR_6545No3: (No3) | pmet_HMR_6545 [cytosol] + 2.86074e-07 prot_Q13613 [extracellular] -> 1-phosphatidyl-1D-myo-inositol-3-phosphate [cytosol] + Pi [cytosol] | several | - | MTMR1 | -
HMR_6545No4: (No4) | pmet_HMR_6545 [cytosol] + 2.86074e-07 prot_Q13614 [extracellular] -> 1-phosphatidyl-1D-myo-inositol-3-phosphate [cytosol] + Pi [cytosol] | several | - | MTMR2 | -
HMR_6545No5: (No5) | pmet_HMR_6545 [cytosol] + 2.86074e-07 prot_Q96EF0 [extracellular] -> 1-phosphatidyl-1D-myo-inositol-3-phosphate [cytosol] + Pi [cytosol] | several | - | MTMR8 | -
HMR_6545No6: (No6) | pmet_HMR_6545 [cytosol] + 2.86074e-07 prot_Q63HR2 [extracellular] -> 1-phosphatidyl-1D-myo-inositol-3-phosphate [cytosol] + Pi [cytosol] | several | - | TNS2 | -
HMR_6545No7: (No7) | pmet_HMR_6545 [cytosol] + 2.86074e-07 prot_Q86UY8 [extracellular] -> 1-phosphatidyl-1D-myo-inositol-3-phosphate [cytosol] + Pi [cytosol] | several | - | NT5DC3 | -
HMR_6545No8: (No8) | pmet_HMR_6545 [cytosol] + 2.86074e-07 prot_Q92562 [extracellular] -> 1-phosphatidyl-1D-myo-inositol-3-phosphate [cytosol] + Pi [cytosol] | several | - | FIG4 | -
HMR_6545No9: (No9) | pmet_HMR_6545 [cytosol] + 2.86074e-07 prot_Q32ZL2 [extracellular] -> 1-phosphatidyl-1D-myo-inositol-3-phosphate [cytosol] + Pi [cytosol] | several | - | PLPPR5 | -
HMR_6545No10: (No10) | 2.86074e-07 prot_Q8TCD5 [extracellular] + pmet_HMR_6545 [cytosol] -> 1-phosphatidyl-1D-myo-inositol-3-phosphate [cytosol] + Pi [cytosol] | several | - | NT5C | -
HMR_6545No11: (No11) | 2.86074e-07 prot_Q9BX95 [extracellular] + pmet_HMR_6545 [cytosol] -> 1-phosphatidyl-1D-myo-inositol-3-phosphate [cytosol] + Pi [cytosol] | several | - | SGPP1 | -
HMR_6545No12: (No12) | pmet_HMR_6545 [cytosol] + 2.86074e-07 prot_Q05D32 [extracellular] -> 1-phosphatidyl-1D-myo-inositol-3-phosphate [cytosol] + Pi [cytosol] | several | - | CTDSPL2 | -
HMR_6545No13: (No13) | pmet_HMR_6545 [cytosol] + 2.86074e-07 prot_Q9Y217 [extracellular] -> 1-phosphatidyl-1D-myo-inositol-3-phosphate [cytosol] + Pi [cytosol] | several | - | MTMR6 | -
HMR_6545No14: (No14) | 2.86074e-07 prot_O75319 [extracellular] + pmet_HMR_6545 [cytosol] -> 1-phosphatidyl-1D-myo-inositol-3-phosphate [cytosol] + Pi [cytosol] | several | - | DUSP11 | -
HMR_6545No15: (No15) | 2.86074e-07 prot_A2A3K4 [extracellular] + pmet_HMR_6545 [cytosol] -> 1-phosphatidyl-1D-myo-inositol-3-phosphate [cytosol] + Pi [cytosol] | several | - | PTPDC1 | -
HMR_6545No16: (No16) | pmet_HMR_6545 [cytosol] + 2.86074e-07 prot_Q8NBV4 [extracellular] -> 1-phosphatidyl-1D-myo-inositol-3-phosphate [cytosol] + Pi [cytosol] | several | - | PLPP7 | -
HMR_6545No17: (No17) | pmet_HMR_6545 [cytosol] + 2.86074e-07 prot_Q8IWX5 [extracellular] -> 1-phosphatidyl-1D-myo-inositol-3-phosphate [cytosol] + Pi [cytosol] | several | - | SGPP2 | -
HMR_6545No18: (No18) | pmet_HMR_6545 [cytosol] + 2.86074e-07 prot_Q8NCE2 [extracellular] -> 1-phosphatidyl-1D-myo-inositol-3-phosphate [cytosol] + Pi [cytosol] | several | - | MTMR14 | -
HMR_6545No19: (No19) | pmet_HMR_6545 [cytosol] + 2.86074e-07 prot_O15357 [extracellular] -> 1-phosphatidyl-1D-myo-inositol-3-phosphate [cytosol] + Pi [cytosol] | several | - | INPPL1 | -
HMR_6545No20: (No20) | pmet_HMR_6545 [cytosol] + 0.000198413 prot_Q10713 [extracellular] -> 1-phosphatidyl-1D-myo-inositol-3-phosphate [cytosol] + Pi [cytosol] | several | - | PMPCA | -
HMR_6545No21: (No21) | pmet_HMR_6545 [cytosol] + 1.71204e-05 prot_Q9Y2H2 [extracellular] -> 1-phosphatidyl-1D-myo-inositol-3-phosphate [cytosol] + Pi [cytosol] | several | - | INPP5F | -
HMR_6545No22: (No22) | 2.86074e-07 prot_Q9NPB1 [extracellular] + pmet_HMR_6545 [cytosol] -> 1-phosphatidyl-1D-myo-inositol-3-phosphate [cytosol] + Pi [cytosol] | several | - | NT5M | -
HMR_6545No23: (No23) | pmet_HMR_6545 [cytosol] + 2.86074e-07 prot_Q8IY26 [extracellular] -> 1-phosphatidyl-1D-myo-inositol-3-phosphate [cytosol] + Pi [cytosol] | several | - | PLPP6 | -
HMR_6545No24: (No24) | pmet_HMR_6545 [cytosol] + 2.86074e-07 prot_Q9NTJ5 [extracellular] -> 1-phosphatidyl-1D-myo-inositol-3-phosphate [cytosol] + Pi [cytosol] | several | - | SACM1L | -
HMR_6545No25: (No25) | pmet_HMR_6545 [cytosol] + 2.86074e-07 prot_Q86V88 [extracellular] -> 1-phosphatidyl-1D-myo-inositol-3-phosphate [cytosol] + Pi [cytosol] | several | - | MDP1 | -
HMR_6546No1: (No1) | pmet_HMR_6546 [cytosol] + 0.000100281 prot_Q8TCG2 [extracellular] -> 1-phosphatidyl-1D-myo-inositol-4-phosphate [cytosol] + ADP [cytosol] | several | - | PI4K2B | -
HMR_6546No2: (No2) | pmet_HMR_6546 [cytosol] + 0.000100281 prot_Q9UBF8 [extracellular] -> 1-phosphatidyl-1D-myo-inositol-4-phosphate [cytosol] + ADP [cytosol] | several | - | PI4KB | -
HMR_6546No3: (No3) | pmet_HMR_6546 [cytosol] + 0.000100281 prot_Q9BTU6 [extracellular] -> 1-phosphatidyl-1D-myo-inositol-4-phosphate [cytosol] + ADP [cytosol] | several | - | PI4K2A | -
HMR_6546No4: (No4) | pmet_HMR_6546 [cytosol] + 0.000100281 prot_P42356 [extracellular] -> 1-phosphatidyl-1D-myo-inositol-4-phosphate [cytosol] + ADP [cytosol] | several | - | PI4KA | -
HMR_6547No1: (No1) | 2.86074e-07 prot_Q9Y216 [extracellular] + pmet_HMR_6547 [cytosol] -> PI pool [cytosol] + Pi [cytosol] | several | - | MTMR7 | -
HMR_6547No2: (No2) | 1.54321e-05 prot_Q9NRX4 [extracellular] + pmet_HMR_6547 [cytosol] -> PI pool [cytosol] + Pi [cytosol] | several | - | PHPT1 | -
HMR_6547No3: (No3) | 2.86074e-07 prot_Q13613 [extracellular] + pmet_HMR_6547 [cytosol] -> PI pool [cytosol] + Pi [cytosol] | several | - | MTMR1 | -
HMR_6547No4: (No4) | 2.86074e-07 prot_Q13614 [extracellular] + pmet_HMR_6547 [cytosol] -> PI pool [cytosol] + Pi [cytosol] | several | - | MTMR2 | -
HMR_6547No5: (No5) | 2.86074e-07 prot_Q96EF0 [extracellular] + pmet_HMR_6547 [cytosol] -> PI pool [cytosol] + Pi [cytosol] | several | - | MTMR8 | -
HMR_6547No6: (No6) | 2.86074e-07 prot_Q63HR2 [extracellular] + pmet_HMR_6547 [cytosol] -> PI pool [cytosol] + Pi [cytosol] | several | - | TNS2 | -
HMR_6547No7: (No7) | 2.86074e-07 prot_Q86UY8 [extracellular] + pmet_HMR_6547 [cytosol] -> PI pool [cytosol] + Pi [cytosol] | several | - | NT5DC3 | -
HMR_6547No8: (No8) | 2.86074e-07 prot_Q92562 [extracellular] + pmet_HMR_6547 [cytosol] -> PI pool [cytosol] + Pi [cytosol] | several | - | FIG4 | -
HMR_6547No9: (No9) | 2.86074e-07 prot_Q32ZL2 [extracellular] + pmet_HMR_6547 [cytosol] -> PI pool [cytosol] + Pi [cytosol] | several | - | PLPPR5 | -
HMR_6547No10: (No10) | 2.86074e-07 prot_Q8TCD5 [extracellular] + pmet_HMR_6547 [cytosol] -> PI pool [cytosol] + Pi [cytosol] | several | - | NT5C | -
HMR_6547No11: (No11) | 2.86074e-07 prot_Q9BX95 [extracellular] + pmet_HMR_6547 [cytosol] -> PI pool [cytosol] + Pi [cytosol] | several | - | SGPP1 | -
HMR_6547No12: (No12) | 2.86074e-07 prot_Q05D32 [extracellular] + pmet_HMR_6547 [cytosol] -> PI pool [cytosol] + Pi [cytosol] | several | - | CTDSPL2 | -
HMR_6547No13: (No13) | 2.86074e-07 prot_Q9Y217 [extracellular] + pmet_HMR_6547 [cytosol] -> PI pool [cytosol] + Pi [cytosol] | several | - | MTMR6 | -
HMR_6547No14: (No14) | 2.86074e-07 prot_O75319 [extracellular] + pmet_HMR_6547 [cytosol] -> PI pool [cytosol] + Pi [cytosol] | several | - | DUSP11 | -
HMR_6547No15: (No15) | 2.86074e-07 prot_A2A3K4 [extracellular] + pmet_HMR_6547 [cytosol] -> PI pool [cytosol] + Pi [cytosol] | several | - | PTPDC1 | -
HMR_6547No16: (No16) | 2.86074e-07 prot_Q8NBV4 [extracellular] + pmet_HMR_6547 [cytosol] -> PI pool [cytosol] + Pi [cytosol] | several | - | PLPP7 | -
HMR_6547No17: (No17) | 2.86074e-07 prot_Q8IWX5 [extracellular] + pmet_HMR_6547 [cytosol] -> PI pool [cytosol] + Pi [cytosol] | several | - | SGPP2 | -
HMR_6547No18: (No18) | 2.86074e-07 prot_Q8NCE2 [extracellular] + pmet_HMR_6547 [cytosol] -> PI pool [cytosol] + Pi [cytosol] | several | - | MTMR14 | -
HMR_6547No19: (No19) | 2.86074e-07 prot_O15357 [extracellular] + pmet_HMR_6547 [cytosol] -> PI pool [cytosol] + Pi [cytosol] | several | - | INPPL1 | -
HMR_6547No20: (No20) | 0.000198413 prot_Q10713 [extracellular] + pmet_HMR_6547 [cytosol] -> PI pool [cytosol] + Pi [cytosol] | several | - | PMPCA | -
HMR_6547No21: (No21) | 1.71204e-05 prot_Q9Y2H2 [extracellular] + pmet_HMR_6547 [cytosol] -> PI pool [cytosol] + Pi [cytosol] | several | - | INPP5F | -
HMR_6547No22: (No22) | 2.86074e-07 prot_Q9NPB1 [extracellular] + pmet_HMR_6547 [cytosol] -> PI pool [cytosol] + Pi [cytosol] | several | - | NT5M | -
HMR_6547No23: (No23) | 2.86074e-07 prot_Q8IY26 [extracellular] + pmet_HMR_6547 [cytosol] -> PI pool [cytosol] + Pi [cytosol] | several | - | PLPP6 | -
HMR_6547No24: (No24) | 2.86074e-07 prot_Q9NTJ5 [extracellular] + pmet_HMR_6547 [cytosol] -> PI pool [cytosol] + Pi [cytosol] | several | - | SACM1L | -
HMR_6547No25: (No25) | 2.86074e-07 prot_Q86V88 [extracellular] + pmet_HMR_6547 [cytosol] -> PI pool [cytosol] + Pi [cytosol] | several | - | MDP1 | -
HMR_6548No1: (No1) | pmet_HMR_6548 [cytosol] + 7.78089e-07 prot_O00443 [extracellular] -> 1-phosphatidyl-1D-myo-inositol-3,4-bisphosphate [cytosol] + ADP [cytosol] | several | - | PIK3C2A | -
HMR_6548No2: (No2) | pmet_HMR_6548 [cytosol] + 7.78089e-07 prot_O00750 [extracellular] -> 1-phosphatidyl-1D-myo-inositol-3,4-bisphosphate [cytosol] + ADP [cytosol] | several | - | PIK3C2B | -
HMR_6548No3: (No3) | pmet_HMR_6548 [cytosol] + 7.78089e-07 prot_O75747 [extracellular] -> 1-phosphatidyl-1D-myo-inositol-3,4-bisphosphate [cytosol] + ADP [cytosol] | several | - | PIK3C2G | -
HMR_6548No4: (No4) | pmet_HMR_6548 [cytosol] + 7.78089e-07 prot_Q8WYR1 [extracellular] -> 1-phosphatidyl-1D-myo-inositol-3,4-bisphosphate [cytosol] + ADP [cytosol] | several | - | PIK3R5 | -
HMR_6549No1: (No1) | pmet_HMR_6549 [cytosol] + 2.86074e-07 prot_Q96PE3 [extracellular] -> 1-phosphatidyl-1D-myo-inositol-3-phosphate [cytosol] + Pi [cytosol] | several | - | INPP4A | -
HMR_6549No2: (No2) | pmet_HMR_6549 [cytosol] + 2.86074e-07 prot_O15327 [extracellular] -> 1-phosphatidyl-1D-myo-inositol-3-phosphate [cytosol] + Pi [cytosol] | several | - | INPP4B | -
HMR_6550No1: (No1) | pmet_HMR_6550 [cytosol] + 0.00231481 prot_Q6XPS3 [extracellular] -> 1-phosphatidyl-1D-myo-inositol-4-phosphate [cytosol] + Pi [cytosol] | several | - | TPTE2 | -
HMR_6550No2: (No2) | pmet_HMR_6550 [cytosol] + 1.07666e-06 prot_P60484 [extracellular] -> 1-phosphatidyl-1D-myo-inositol-4-phosphate [cytosol] + Pi [cytosol] | several | - | PTEN | -
HMR_6551No1: (No1) | pmet_HMR_6551 [cytosol] + 0.000601055 prot_O14986 [extracellular] -> ADP [cytosol] + phosphatidylinositol-4,5-bisphosphate [cytosol] | several | - | PIP5K1B | -
HMR_6551No2: (No2) | pmet_HMR_6551 [cytosol] + 0.000601055 prot_Q99755 [extracellular] -> ADP [cytosol] + phosphatidylinositol-4,5-bisphosphate [cytosol] | several | - | PIP5K1A | -
HMR_6551No3: (No3) | pmet_HMR_6551 [cytosol] + 0.000601055 prot_Q5T9C9 [extracellular] -> ADP [cytosol] + phosphatidylinositol-4,5-bisphosphate [cytosol] | several | - | PIP5KL1 | -
HMR_6551No4: (No4) | pmet_HMR_6551 [cytosol] + 0.000601055 prot_O60331 [extracellular] -> ADP [cytosol] + phosphatidylinositol-4,5-bisphosphate [cytosol] | several | - | PIP5K1C | -
HMR_6552No1: (No1) | pmet_HMR_6552 [cytosol] + 0.000128156 prot_O15056 [extracellular] -> 1-phosphatidyl-1D-myo-inositol-4-phosphate [cytosol] + Pi [cytosol] | several | - | SYNJ2 | -
HMR_6552No2: (No2) | pmet_HMR_6552 [cytosol] + 0.000128156 prot_Q01968 [extracellular] -> 1-phosphatidyl-1D-myo-inositol-4-phosphate [cytosol] + Pi [cytosol] | several | - | OCRL | -
HMR_6552No3: (No3) | pmet_HMR_6552 [cytosol] + 0.000128156 prot_Q9NRR6 [extracellular] -> 1-phosphatidyl-1D-myo-inositol-4-phosphate [cytosol] + Pi [cytosol] | several | - | INPP5E | -
HMR_6552No4: (No4) | pmet_HMR_6552 [cytosol] + 0.000128156 prot_O43426 [extracellular] -> 1-phosphatidyl-1D-myo-inositol-4-phosphate [cytosol] + Pi [cytosol] | several | - | SYNJ1 | -
HMR_6552No5: (No5) | pmet_HMR_6552 [cytosol] + 0.000128156 prot_P32019 [extracellular] -> 1-phosphatidyl-1D-myo-inositol-4-phosphate [cytosol] + Pi [cytosol] | several | - | INPP5B | -
HMR_6553No1: (No1) | pmet_HMR_6553 [cytosol] + 2.86074e-07 prot_Q8N4L2 [extracellular] -> 1-phosphatidyl-1D-myo-inositol-5-phosphate [cytosol] + Pi [cytosol] | several | - | PIP4P2 | -
HMR_6553No2: (No2) | pmet_HMR_6553 [cytosol] + 2.86074e-07 prot_Q86T03 [extracellular] -> 1-phosphatidyl-1D-myo-inositol-5-phosphate [cytosol] + Pi [cytosol] | several | - | PIP4P1 | -
HMR_6554No1: (No1) | pmet_HMR_6554 [cytosol] + 0.026455 prot_P48426 [extracellular] -> ADP [cytosol] + phosphatidylinositol-4,5-bisphosphate [cytosol] | several | - | PIP4K2A | -
HMR_6554No2: (No2) | pmet_HMR_6554 [cytosol] + 0.026455 prot_Q8TBX8 [extracellular] -> ADP [cytosol] + phosphatidylinositol-4,5-bisphosphate [cytosol] | several | - | PIP4K2C | -
HMR_6555No1: (No1) | pmet_HMR_6555 [cytosol] + 7.78089e-07 prot_P42338 [extracellular] -> ADP [cytosol] + phosphatidylinositol-3,4,5-trisphosphate [cytosol] | several | - | PIK3CB | -
HMR_6555No2: (No2) | pmet_HMR_6555 [cytosol] + 1.73611 prot_O00459 [extracellular] -> ADP [cytosol] + phosphatidylinositol-3,4,5-trisphosphate [cytosol] | several | - | PIK3R2 | -
HMR_6555No3: (No3) | pmet_HMR_6555 [cytosol] + 1.73611 prot_P48736 [extracellular] -> ADP [cytosol] + phosphatidylinositol-3,4,5-trisphosphate [cytosol] | several | - | PIK3CG | -
HMR_6555No4: (No4) | pmet_HMR_6555 [cytosol] + 1.73611 prot_Q92569 [extracellular] -> ADP [cytosol] + phosphatidylinositol-3,4,5-trisphosphate [cytosol] | several | - | PIK3R3 | -
HMR_6555No5: (No5) | pmet_HMR_6555 [cytosol] + 1.73611 prot_P42336 [extracellular] -> ADP [cytosol] + phosphatidylinositol-3,4,5-trisphosphate [cytosol] | several | - | PIK3CA | -
HMR_6555No6: (No6) | pmet_HMR_6555 [cytosol] + 1.73611 prot_Q9UBK5 [extracellular] -> ADP [cytosol] + phosphatidylinositol-3,4,5-trisphosphate [cytosol] | several | - | HCST | -
HMR_6555No7: (No7) | 1.73611 prot_Q8WYR1 [extracellular] + pmet_HMR_6555 [cytosol] -> ADP [cytosol] + phosphatidylinositol-3,4,5-trisphosphate [cytosol] | several | - | PIK3R5 | -
HMR_6555No8: (No8) | pmet_HMR_6555 [cytosol] + 1.73611 prot_P27986 [extracellular] -> ADP [cytosol] + phosphatidylinositol-3,4,5-trisphosphate [cytosol] | several | - | PIK3R1 | -
HMR_6555No9: (No9) | pmet_HMR_6555 [cytosol] + 7.78089e-07 prot_O00329 [extracellular] -> ADP [cytosol] + phosphatidylinositol-3,4,5-trisphosphate [cytosol] | several | - | PIK3CD | -
HMR_6556No1: (No1) | 0.00231481 prot_Q6XPS3 [extracellular] + pmet_HMR_6556 [cytosol] -> phosphatidylinositol-4,5-bisphosphate [cytosol] + Pi [cytosol] | several | - | TPTE2 | -
HMR_6556No2: (No2) | 1.07666e-06 prot_P60484 [extracellular] + pmet_HMR_6556 [cytosol] -> phosphatidylinositol-4,5-bisphosphate [cytosol] + Pi [cytosol] | several | - | PTEN | -
HMR_6557No1: (No1) | 2.86074e-07 prot_Q9Y216 [extracellular] + pmet_HMR_6557 [cytosol] -> 1-phosphatidyl-1D-myo-inositol-3,4-bisphosphate [cytosol] + Pi [cytosol] | several | - | MTMR7 | -
HMR_6557No2: (No2) | 1.54321e-05 prot_Q9NRX4 [extracellular] + pmet_HMR_6557 [cytosol] -> 1-phosphatidyl-1D-myo-inositol-3,4-bisphosphate [cytosol] + Pi [cytosol] | several | - | PHPT1 | -
HMR_6557No3: (No3) | 2.86074e-07 prot_Q13613 [extracellular] + pmet_HMR_6557 [cytosol] -> 1-phosphatidyl-1D-myo-inositol-3,4-bisphosphate [cytosol] + Pi [cytosol] | several | - | MTMR1 | -
HMR_6557No4: (No4) | 2.86074e-07 prot_Q13614 [extracellular] + pmet_HMR_6557 [cytosol] -> 1-phosphatidyl-1D-myo-inositol-3,4-bisphosphate [cytosol] + Pi [cytosol] | several | - | MTMR2 | -
HMR_6557No5: (No5) | 2.86074e-07 prot_Q96EF0 [extracellular] + pmet_HMR_6557 [cytosol] -> 1-phosphatidyl-1D-myo-inositol-3,4-bisphosphate [cytosol] + Pi [cytosol] | several | - | MTMR8 | -
HMR_6557No6: (No6) | 2.86074e-07 prot_Q63HR2 [extracellular] + pmet_HMR_6557 [cytosol] -> 1-phosphatidyl-1D-myo-inositol-3,4-bisphosphate [cytosol] + Pi [cytosol] | several | - | TNS2 | -
HMR_6557No7: (No7) | 2.86074e-07 prot_Q86UY8 [extracellular] + pmet_HMR_6557 [cytosol] -> 1-phosphatidyl-1D-myo-inositol-3,4-bisphosphate [cytosol] + Pi [cytosol] | several | - | NT5DC3 | -
HMR_6557No8: (No8) | 2.86074e-07 prot_Q92562 [extracellular] + pmet_HMR_6557 [cytosol] -> 1-phosphatidyl-1D-myo-inositol-3,4-bisphosphate [cytosol] + Pi [cytosol] | several | - | FIG4 | -
HMR_6557No9: (No9) | 2.86074e-07 prot_Q32ZL2 [extracellular] + pmet_HMR_6557 [cytosol] -> 1-phosphatidyl-1D-myo-inositol-3,4-bisphosphate [cytosol] + Pi [cytosol] | several | - | PLPPR5 | -
HMR_6557No10: (No10) | 2.86074e-07 prot_Q8TCD5 [extracellular] + pmet_HMR_6557 [cytosol] -> 1-phosphatidyl-1D-myo-inositol-3,4-bisphosphate [cytosol] + Pi [cytosol] | several | - | NT5C | -
HMR_6557No11: (No11) | 2.86074e-07 prot_Q9BX95 [extracellular] + pmet_HMR_6557 [cytosol] -> 1-phosphatidyl-1D-myo-inositol-3,4-bisphosphate [cytosol] + Pi [cytosol] | several | - | SGPP1 | -
HMR_6557No12: (No12) | 2.86074e-07 prot_Q05D32 [extracellular] + pmet_HMR_6557 [cytosol] -> 1-phosphatidyl-1D-myo-inositol-3,4-bisphosphate [cytosol] + Pi [cytosol] | several | - | CTDSPL2 | -
HMR_6557No13: (No13) | 2.86074e-07 prot_Q9Y217 [extracellular] + pmet_HMR_6557 [cytosol] -> 1-phosphatidyl-1D-myo-inositol-3,4-bisphosphate [cytosol] + Pi [cytosol] | several | - | MTMR6 | -
HMR_6557No14: (No14) | 2.86074e-07 prot_O75319 [extracellular] + pmet_HMR_6557 [cytosol] -> 1-phosphatidyl-1D-myo-inositol-3,4-bisphosphate [cytosol] + Pi [cytosol] | several | - | DUSP11 | -
HMR_6557No15: (No15) | 2.86074e-07 prot_A2A3K4 [extracellular] + pmet_HMR_6557 [cytosol] -> 1-phosphatidyl-1D-myo-inositol-3,4-bisphosphate [cytosol] + Pi [cytosol] | several | - | PTPDC1 | -
HMR_6557No16: (No16) | 2.86074e-07 prot_Q8NBV4 [extracellular] + pmet_HMR_6557 [cytosol] -> 1-phosphatidyl-1D-myo-inositol-3,4-bisphosphate [cytosol] + Pi [cytosol] | several | - | PLPP7 | -
HMR_6557No17: (No17) | 2.86074e-07 prot_Q8IWX5 [extracellular] + pmet_HMR_6557 [cytosol] -> 1-phosphatidyl-1D-myo-inositol-3,4-bisphosphate [cytosol] + Pi [cytosol] | several | - | SGPP2 | -
HMR_6557No18: (No18) | 2.86074e-07 prot_Q8NCE2 [extracellular] + pmet_HMR_6557 [cytosol] -> 1-phosphatidyl-1D-myo-inositol-3,4-bisphosphate [cytosol] + Pi [cytosol] | several | - | MTMR14 | -
HMR_6557No19: (No19) | 2.86074e-07 prot_O15357 [extracellular] + pmet_HMR_6557 [cytosol] -> 1-phosphatidyl-1D-myo-inositol-3,4-bisphosphate [cytosol] + Pi [cytosol] | several | - | INPPL1 | -
HMR_6557No20: (No20) | 0.000198413 prot_Q10713 [extracellular] + pmet_HMR_6557 [cytosol] -> 1-phosphatidyl-1D-myo-inositol-3,4-bisphosphate [cytosol] + Pi [cytosol] | several | - | PMPCA | -
HMR_6557No21: (No21) | 1.71204e-05 prot_Q9Y2H2 [extracellular] + pmet_HMR_6557 [cytosol] -> 1-phosphatidyl-1D-myo-inositol-3,4-bisphosphate [cytosol] + Pi [cytosol] | several | - | INPP5F | -
HMR_6557No22: (No22) | 2.86074e-07 prot_Q9NPB1 [extracellular] + pmet_HMR_6557 [cytosol] -> 1-phosphatidyl-1D-myo-inositol-3,4-bisphosphate [cytosol] + Pi [cytosol] | several | - | NT5M | -
HMR_6557No23: (No23) | 2.86074e-07 prot_Q8IY26 [extracellular] + pmet_HMR_6557 [cytosol] -> 1-phosphatidyl-1D-myo-inositol-3,4-bisphosphate [cytosol] + Pi [cytosol] | several | - | PLPP6 | -
HMR_6557No24: (No24) | 2.86074e-07 prot_Q9NTJ5 [extracellular] + pmet_HMR_6557 [cytosol] -> 1-phosphatidyl-1D-myo-inositol-3,4-bisphosphate [cytosol] + Pi [cytosol] | several | - | SACM1L | -
HMR_6557No25: (No25) | 2.86074e-07 prot_Q86V88 [extracellular] + pmet_HMR_6557 [cytosol] -> 1-phosphatidyl-1D-myo-inositol-3,4-bisphosphate [cytosol] + Pi [cytosol] | several | - | MDP1 | -
HMR_6558No1: (No1) | 0.00231481 prot_Q6XPS3 [extracellular] + pmet_HMR_6558 [cytosol] -> phosphatidylinositol-3,5-bisphosphate [cytosol] + Pi [cytosol] | several | - | TPTE2 | -
HMR_6558No2: (No2) | 1.07666e-06 prot_P60484 [extracellular] + pmet_HMR_6558 [cytosol] -> phosphatidylinositol-3,5-bisphosphate [cytosol] + Pi [cytosol] | several | - | PTEN | -
HMR_6559No1: (No1) | 3.20513e-07 prot_Q15147 [extracellular] + pmet_HMR_6559 [cytosol] -> 1,2-diacylglycerol-LD-TAG pool [cytosol] + D-myo-inositol-1,4,5-trisphosphate [cytosol] | several | - | PLCB4 | -
HMR_6559No2: (No2) | 3.20513e-07 prot_Q4KWH8 [extracellular] + pmet_HMR_6559 [cytosol] -> 1,2-diacylglycerol-LD-TAG pool [cytosol] + D-myo-inositol-1,4,5-trisphosphate [cytosol] | several | - | PLCH1 | -
HMR_6559No3: (No3) | 3.20513e-07 prot_Q9BRC7 [extracellular] + pmet_HMR_6559 [cytosol] -> 1,2-diacylglycerol-LD-TAG pool [cytosol] + D-myo-inositol-1,4,5-trisphosphate [cytosol] | several | - | PLCD4 | -
HMR_6559No4: (No4) | 3.20513e-07 prot_Q15111 [extracellular] + pmet_HMR_6559 [cytosol] -> 1,2-diacylglycerol-LD-TAG pool [cytosol] + D-myo-inositol-1,4,5-trisphosphate [cytosol] | several | - | PLCL1 | -
HMR_6559No5: (No5) | 3.20513e-07 prot_P19174 [extracellular] + pmet_HMR_6559 [cytosol] -> 1,2-diacylglycerol-LD-TAG pool [cytosol] + D-myo-inositol-1,4,5-trisphosphate [cytosol] | several | - | PLCG1 | -
HMR_6559No6: (No6) | 3.20513e-07 prot_Q00722 [extracellular] + pmet_HMR_6559 [cytosol] -> 1,2-diacylglycerol-LD-TAG pool [cytosol] + D-myo-inositol-1,4,5-trisphosphate [cytosol] | several | - | PLCB2 | -
HMR_6559No7: (No7) | 3.20513e-07 prot_Q9P212 [extracellular] + pmet_HMR_6559 [cytosol] -> 1,2-diacylglycerol-LD-TAG pool [cytosol] + D-myo-inositol-1,4,5-trisphosphate [cytosol] | several | - | PLCE1 | -
HMR_6559No8: (No8) | 3.20513e-07 prot_Q86YW0 [extracellular] + pmet_HMR_6559 [cytosol] -> 1,2-diacylglycerol-LD-TAG pool [cytosol] + D-myo-inositol-1,4,5-trisphosphate [cytosol] | several | - | PLCZ1 | -
HMR_6559No9: (No9) | 3.20513e-07 prot_O75038 [extracellular] + pmet_HMR_6559 [cytosol] -> 1,2-diacylglycerol-LD-TAG pool [cytosol] + D-myo-inositol-1,4,5-trisphosphate [cytosol] | several | - | PLCH2 | -
HMR_6559No10: (No10) | 3.20513e-07 prot_Q01970 [extracellular] + pmet_HMR_6559 [cytosol] -> 1,2-diacylglycerol-LD-TAG pool [cytosol] + D-myo-inositol-1,4,5-trisphosphate [cytosol] | several | - | PLCB3 | -
HMR_6559No11: (No11) | 3.20513e-07 prot_Q9UPR0 [extracellular] + pmet_HMR_6559 [cytosol] -> 1,2-diacylglycerol-LD-TAG pool [cytosol] + D-myo-inositol-1,4,5-trisphosphate [cytosol] | several | - | PLCL2 | -
HMR_6559No12: (No12) | 3.20513e-07 prot_Q8N3E9 [extracellular] + pmet_HMR_6559 [cytosol] -> 1,2-diacylglycerol-LD-TAG pool [cytosol] + D-myo-inositol-1,4,5-trisphosphate [cytosol] | several | - | PLCD3 | -
HMR_6559No13: (No13) | 3.20513e-07 prot_Q9NQ66 [extracellular] + pmet_HMR_6559 [cytosol] -> 1,2-diacylglycerol-LD-TAG pool [cytosol] + D-myo-inositol-1,4,5-trisphosphate [cytosol] | several | - | ENSG00000182621 | -
HMR_6559No14: (No14) | 3.20513e-07 prot_P51178 [extracellular] + pmet_HMR_6559 [cytosol] -> 1,2-diacylglycerol-LD-TAG pool [cytosol] + D-myo-inositol-1,4,5-trisphosphate [cytosol] | several | - | PLCD1 | -
HMR_6559No15: (No15) | 3.20513e-07 prot_P16885 [extracellular] + pmet_HMR_6559 [cytosol] -> 1,2-diacylglycerol-LD-TAG pool [cytosol] + D-myo-inositol-1,4,5-trisphosphate [cytosol] | several | - | ENSG00000197943 | -
HMR_6559No16: (No16) | 3.20513e-07 prot_Q0VAA5 [extracellular] + pmet_HMR_6559 [cytosol] -> 1,2-diacylglycerol-LD-TAG pool [cytosol] + D-myo-inositol-1,4,5-trisphosphate [cytosol] | several | - | PLCXD2 | -
HMR_6560No1: (No1) | pmet_HMR_6560 [cytosol] + 9.6848e-07 prot_Q14642 [extracellular] -> 1D-myo-inositol-1,4-bisphosphate [cytosol] + Pi [cytosol] | several | - | INPP5A | -